1496.5991.PATRIC.KEGGprot.bhi (csbl/cdifficile_diet_interactions): Phenylalanine metabolism
Organism: an organism or community that the file does not name
13 reactions and 35 genes.
The model file names no subsystems; reactions are grouped by the subsystem or pathway that their identifiers have in BiGG, VMH, KEGG or MetaCyc, so a group may be only a fragment of its pathway.
Gene identifiers with a prefix, such as bapi:BBC0122_000750, appear to be sequence matches in KEGG and can belong to other species.

1. N-Benzoylglycine amidohydrolase, EC 3.5.1.32
   Hippurate + H2O ⇌ Benzoate + Glycine  (cytosol)
   Genes: bapi:BBC0122_000750 or ngg:RG540_CH38170 or cpau:EHF44_05290 or bage:BADSM9389_38660 or sht:KO02_09355 or neo:CYG48_17335 or ngl:RG1141_CH37520 or roy:G3A56_12125 or rjg:CCGE525_33350 or cjj:CJJ81176_1004 or ear:CCG31310

2. Caffeoyl-CoA O-methyltransferase, EC 2.1.1.104
   Caffeoyl-CoA + S-Adenosyl-L-methionine ⇌ Feruloyl-CoA + S-Adenosyl-homocysteine + H+  (cytosol)
   Genes: bce:BC4378

3. Phenylalanine Transaminase, EC 2.6.1.1, 2.6.1.5, 2.6.1.57
   L-Glutamate + Phenylpyruvate ⇌ 2-Oxoglutarate + L-Phenylalanine  (cytosol)
   Genes: phar:NCTC13077_00461 or cdf:CD630_15490 or tep:TepRe1_2041 or mdv:C5Q96_00430 or cdf:CD630_13390 or cdf:CD630_01070 or cdf:CD630_22000 or pdc:CDIF630_03092 or cdf:CD630_23820

4. L-Phenylalanine:oxygen 2-oxidoreductase (decarboxylating), EC 1.11.1.21, 1.11.1.7, 1.13.12.9
   O2 + L-Phenylalanine → 2-Phenylacetamide + H2O + CO2  (cytosol)

5. 2-phenylacetamide amidohydrolase, EC 3.5.1.4
   2-Phenylacetamide + H2O + H+ ⇌ NH3 + PACT  (cytosol)
   Genes: lagg:B0E33_10030 or vei:Veis_0353 or fbt:D770_25305

6. Phenylacetate-Coa Ligase, EC 6.2.1.30
   PACT + ATP + CoA → Phenylacetyl-CoA + PPi + AMP + 2 H+  (cytosol)
   Genes: dwd:DSCW_47150 or dba:Dbac_1405 or dalk:DSCA_28400

7. Phenylpropanoate:NAD+ delta2-oxidoreductase, EC 1.3.1.31
   (E)-Cinnamate + NADH + H+ ⇌ Phenylpropanoate + NAD  (cytosol)
   Genes: twi:Thewi_0323 or tep:TepRe1_1798

8. 3-phenylpropanoate,NADH:oxygen oxidoreductase (2,3-hydroxylating), EC 1.14.12.19
   NADH + O2 + H+ + Phenylpropanoate → cis-3-(3-carboxyethyl)-3,5-cyclohexadiene-1,2-diol + NAD  (cytosol)
   Genes: mten:GWK48_09685

9. 3-Hydroxyadipyl-Coa Dehydrogenase, EC 1.1.1.157, 1.1.1.35
   (3S)-3-Hydroxyadipyl-CoA + NAD ⇌ 3-Oxoadipyl-CoA + NADH + H+  (cytosol)
   Genes: cdf:CD630_10580

10. Succinyl-CoA:acetyl-CoA C-acyltransferase, EC 2.3.1.-, 2.3.1.16, 2.3.1.174
   Acetyl-CoA + Succinyl-CoA ⇌ 3-Oxoadipyl-CoA + CoA  (cytosol)

11. trans-Cinnamate,NADH:oxygen oxidoreductase (2,3-hydroxylating), EC 1.14.12.19
   NADH + O2 + H+ + (E)-Cinnamate → cis-3-(3-Carboxyethenyl)-3,5-cyclohexadiene-1,2-diol + NAD  (cytosol)
   Genes: mten:GWK48_09685

12. Acetaldehyde Dehydrogenase (Acetylating), EC 1.2.1.10
   NAD + CoA + Acetaldehyde ⇌ NADH + Acetyl-CoA + H+  (cytosol)
   Genes: cdc:CD196_1792 or cdf:CD630_03340 or pdc:CDIF630_03250

13. Phenylpyruvate Dioxygenase, EC 1.13.11.27
   O2 + Phenylpyruvate → 2-Hydroxyphenylacetate + CO2  (cytosol)
   Genes: eta:ETA_15010